unknown_taxon_SEED_model (opencobra/COBRA.papers): Taurine and hypotaurine metabolism
Organism: Achromobacter insuavis
3 reactions and 5 genes.
The model file names no subsystems; reactions are grouped by the subsystem or pathway that their identifiers have in BiGG, VMH, KEGG or MetaCyc, so a group may be only a fragment of its pathway.

- ATP + Acetate <-> ADP + Acetylphosphate in the cytosol_0. ATP:acetate phosphotransferase (EC 2.7.2.1, 2.7.2.15), encoded by Achromobacter_insuavis_AXX_A__.RAST.CDS.810.
- Phosphate + Acetyl-CoA <-> CoA + Acetylphosphate in the cytosol_0. acetyl CoA phosphate acetyltransferase (EC 2.3.1.8), encoded by Achromobacter_insuavis_AXX_A__.RAST.CDS.5392 or Achromobacter_insuavis_AXX_A__.RAST.CDS.809.
- O2 + 2-Oxoglutarate + Taurine -> CO2 + Succinate + Sulfite + Aminoacetaldehyde in the cytosol_0. Taurine, 2-oxoglutarate:O2 oxidoreductase (sulfite-forming) (EC 1.14.11.17), encoded by Achromobacter_insuavis_AXX_A__.RAST.CDS.3107 or Achromobacter_insuavis_AXX_A__.RAST.CDS.2107.

Genes: Achromobacter_insuavis_AXX_A__.RAST.CDS.810, Achromobacter_insuavis_AXX_A__.RAST.CDS.5392, Achromobacter_insuavis_AXX_A__.RAST.CDS.809, Achromobacter_insuavis_AXX_A__.RAST.CDS.3107, Achromobacter_insuavis_AXX_A__.RAST.CDS.2107